# Cardiolipin Biosynthesis CL(13:0/25:0/25:0/a-25:0) (SMP0196006)

Organism: Homo sapiens
Category: Metabolite Pathway / Metabolic

## Summary
Cardiolipin (CL) is an important component of the inner mitochondrial membrane where it constitutes about 20% of the total lipid composition. It is essential for the optimal function of numerous enzymes that are involved in mitochondrial energy metabolism (Wikipedia). Cardiolipin biosynthesis occurs mainly in the mitochondria, but there also exists an alternative synthesis route for CDP-diacylglycerol that takes place in the endoplasmic reticulum. This second route may supplement this pathway. All membrane-localized enzymes are coloured dark green in the image. First, dihydroxyacetone phosphate (or glycerone phosphate) from glycolysis is used by the cytosolic enzyme glycerol-3-phosphate dehydrogenase [NAD(+)] to synthesize sn-glycerol 3-phosphate. Second, the mitochondrial outer membrane enzyme glycerol-3-phosphate acyltransferase esterifies an acyl-group to the sn-1 position of sn-glycerol 3-phosphate to form 1-acyl-sn-glycerol 3-phosphate (lysophosphatidic acid or LPA). Third, the enzyme 1-acyl-sn-glycerol-3-phosphate acyltransferase converts LPA into phosphatidic acid (PA or 1,2-diacyl-sn-glycerol 3-phosphate) by esterifying an acyl-group to the sn-2 position of the glycerol backbone. PA is then transferred to the inner mitochondrial membrane to continue cardiolipin synthesis. Fourth, magnesium-dependent phosphatidate cytidylyltransferase catalyzes the conversion of PA into CDP-diacylglycerol. Fifth, CDP-diacylglycerol--glycerol-3-phosphate 3-phosphatidyltransferase synthesizes phosphatidylglycerophosphate (PGP). Sixth, phosphatidylglycerophosphatase and protein-tyrosine phosphatase dephosphorylates PGP to form phosphatidylglycerol (PG). Last, cardiolipin synthase catalyzes the synthesis of cardiolipin by transferring a phosphatidyl group from a second CDP-diacylglycerol to PG. It requires a divalent metal cation cofactor.

## Proteins
Glycerol-3-phosphate dehydrogenase [NAD(+)], cytoplasmic (GPD1, P21695); 1-Acyl-sn-glycerol-3-phosphate acyltransferase epsilon (AGPAT5, Q9NUQ2); Phosphatidate cytidylyltransferase 2 (CDS2, O95674); CDP-diacylglycerol--glycerol-3-phosphate 3-phosphatidyltransferase, mitochondrial (PGS1, Q32NB8); Phosphatidylglycerophosphatase and protein-tyrosine phosphatase 1 (PTPMT1, Q8WUK0); Glycerol-3-phosphate acyltransferase

## Genes in the diagram
GPAM

## Metabolites
Coenzyme A; Cytidine monophosphate; Cytidine triphosphate; Dihydroxyacetone phosphate; Glycerol 3-phosphate; Hydrogen Ion; NAD; NADH; Pentacosanoyl-CoA; PG(16:0/16:0); Phosphate; Pyrophosphate; Tridecanoyl-CoA; Water

## Reactions among these elements
1. Dihydroxyacetone phosphate + NADH => Glycerol 3-phosphate + NAD; catalysed by Glycerol-3-phosphate dehydrogenase [NAD(+)], cytoplasmic (GPD1)

## References
PMID 16678169, PMID 21173190, PMID 22409430, PMID 18238778, PMID 24549054, PMID 7772607, PMID 14702039, PMID 17974005